One subsystem of KBase model GCF_000240165.1, a genome-scale metabolic model of Streptantibioticus cattleyicolor NRRL 8057 = DSM 46488: 19 reactions and 20 genes.
The model file names no subsystems; reactions are grouped by the subsystem or pathway that their identifiers have in BiGG, VMH, KEGG or MetaCyc, so a group may be only a fragment of its pathway.

1. L-arogenate:NADP+ oxidoreductase, EC 1.3.1.78, 1.3.1.79
   NADP + Pretyrosine → NADPH + CO2 + L-Tyrosine  (cytosol)
   Genes: SCATT_RS04405

2. ATP:shikimate 3-phosphotransferase, EC 2.7.1.71
   ATP + Shikimate ⇌ ADP + H+ + 3-phosphoshikimate  (cytosol)
   Genes: SCATT_RS25250

3. Phosphoenolpyruvate:3-phosphoshikimate 5-O-(1-carboxyvinyl)-transferase, EC 2.5.1.19
   Phosphoenolpyruvate + 3-phosphoshikimate ⇌ Phosphate + 5-O--1-Carboxyvinyl-3-phosphoshikimate  (cytosol)
   Genes: SCATT_RS19265 and SCATT_RS21650

4. 5-O-(1-Carboxyvinyl)-3-phosphoshikimate phosphate-lyase (chorismate-forming), EC 4.2.3.5
   5-O--1-Carboxyvinyl-3-phosphoshikimate → Phosphate + Chorismate  (cytosol)
   Genes: SCATT_RS25245

5. Chorismate pyruvate-lyase (amino-accepting), EC 4.1.3.27
   L-Glutamine + Chorismate → Pyruvate + L-Glutamate + H+ + Anthranilate  (cytosol)
   Genes: SCATT_RS05375

6. N-(5-Phospho-D-ribosyl)anthranilate:pyrophosphate phosphoribosyl-transferase, EC 2.4.2.18
   Anthranilate + PRPP → PPi + H+ + N-5-phosphoribosyl-anthranilate  (cytosol)
   Genes: SCATT_RS05895

7. N-(5-Phospho-beta-D-ribosyl)anthranilate ketol-isomerase, EC 5.3.1.24
   N-5-phosphoribosyl-anthranilate → 1-(2-carboxyphenylamino)-1-deoxyribulose 5-phosphate  (cytosol)

8. 1-(2-Carboxyphenylamino)-1-deoxy-D-ribulose-5-phosphate carboxy-lyase(cyclizing), EC 4.1.1.48
   H+ + 1-(2-carboxyphenylamino)-1-deoxyribulose 5-phosphate → H2O + CO2 + Indoleglycerol phosphate  (cytosol)
   Genes: SCATT_RS05350

9. (1S,2R)-1-C-(indol-3-yl)glycerol 3-phosphate D-glyceraldehyde-3-phosphate-lyase, EC 4.1.2.8, 4.2.1.20
   Indoleglycerol phosphate ⇌ Glyceraldehyde3-phosphate + indol  (cytosol)
   Genes: SCATT_RS05335 and SCATT_RS05340

10. L-serine hydro-lyase (adding indole; L-tryptophan-forming), EC 4.2.1.122, 4.2.1.20
   L-Serine + indol → H2O + L-Tryptophan  (cytosol)
   Genes: SCATT_RS05335 and SCATT_RS05340

11. Chorismate pyruvatemutase, EC 5.4.99.5
   Chorismate → Prephenate  (cytosol)
   Genes: SCATT_RS03425

12. prephenate hydro-lyase (decarboxylating; phenylpyruvate-forming), EC 4.2.1.51, 4.2.1.91
   H+ + Prephenate → H2O + CO2 + Phenylpyruvate  (cytosol)
   Genes: SCATT_RS14170 or SCATT_RS23480

13. L-arogenate:2-oxoglutarate aminotransferase, EC 2.6.1.57, 2.6.1.78
   Oxaloacetate + Pretyrosine ⇌ L-Aspartate + Prephenate  (cytosol)
   Genes: SCATT_RS14990 and SCATT_RS00870

14. chorismate pyruvate-lyase (amino-accepting; anthranilate-forming), EC 4.1.3.27
   NH3 + Chorismate → H2O + Pyruvate + H+ + Anthranilate  (cytosol)
   Genes: SCATT_RS05375

15. Shikimate:NADP+ 3-oxidoreductase, EC 1.1.1.25, 1.1.1.282
   NADP + Shikimate ⇌ NADPH + H+ + 3-Dehydroshikimate  (cytosol)
   Genes: SCATT_RS25240

16. Phosphoenolpyruvate:D-erythrose-4-phosphate C-(1-carboxyvinyl)transferase (phosphate hydrolysing, 2-carboxy-2-oxoethyl-forming), EC 2.5.1.54, 4.1.2.15
   H2O + Phosphoenolpyruvate + D-Erythrose4-phosphate → Phosphate + DAHP  (cytosol)
   Genes: SCATT_RS05725 and SCATT_RS26005

17. 2-Dehydro-3-deoxy-D-arabino-heptonate 7-phosphate phosphate-lyase (cyclyzing), EC 4.2.3.4
   DAHP → Phosphate + 5-Dehydroquinate  (cytosol)
   Genes: SCATT_RS25255

18. 3-Dehydroquinate hydro-lyase, EC 4.2.1.10
   5-Dehydroquinate → H2O + 3-Dehydroshikimate  (cytosol)
   Genes: SCATT_RS25260

19. L-arogenate:NAD+ oxidoreductase, EC 1.3.1.43, 1.3.1.79
   NAD + Pretyrosine → NADH + CO2 + L-Tyrosine  (cytosol)
   Genes: SCATT_RS04405

Subsystem: Phenylalanine, tyrosine and tryptophan biosynthesis